Gut microbiome atlas model msp_0698: Ubiquinone and other terpenoid-quinone biosynthesis
Organism: Faecalitalea cylindroides (metagenomic species pangenome msp_0698)
6 reactions.
The model file names no subsystems; reactions are grouped by the subsystem or pathway that their identifiers have in BiGG, VMH, KEGG or MetaCyc, so a group may be only a fragment of its pathway.

- 2-Oxoglutarate + L-Tyrosine <-> L-Glutamate + p-hydroxyphenylpyruvate in the cytosol. L-Tyrosine:2-oxoglutarate aminotransferase (EC 2.6.1.1, 2.6.1.1, 2.6.1.9, 2.6.1.5, 2.6.1.57, 2.6.1.9), no gene assigned.
- S-Adenosyl-L-methionine + 2-Octaprenyl-6-hydroxyphenol -> S-Adenosyl-homocysteine + H+ + 2-Octaprenyl-6-methoxyphenol in the cytosol. 2-octaprenyl-6-hydroxyphenol methylase (EC 2.1.1.64), no gene assigned.
- S-Adenosyl-L-methionine + 2-Octaprenyl-3-methyl-5-hydroxy-6-methoxy-1,4-benzoquinone <-> S-Adenosyl-homocysteine + Ubiquinone-8 in the cytosol. 3-demethylubiquinone-9 3-o-methyltransferase (EC 2.1.1.64), no gene assigned.
- S-Adenosyl-L-methionine + 3-Polyprenylcatechol <-> S-Adenosyl-homocysteine + 2-Polyprenyl-6-methoxyphenol in the cytosol. S-adenosyl-L-methionine:3-polyprenylcatechol 1-O-methyltransferase (EC 2.1.1.-), no gene assigned.
- 1-4-Dihydroxy-2-naphthoate + Phytyl diphosphate -> CO2 + PPi + H+ + Demethylphylloquinone in the cytosol. rxn04673 (EC 2.5.1.-), no gene assigned.
- 2-Succinyl-5-enolpyruvyl-6-hydroxy-3-cyclohexene-1-carboxylate -> Pyruvate + SHCHC in the cytosol. 2-succinyl-6-hydroxy-2,4-cyclohexadiene-1-carboxylate synthase (EC 4.2.99.20), no gene assigned.